AGORA2 Staphylococcus aureus M1531: Valine, leucine, and isoleucine metabolism
Organism: Staphylococcus aureus M1531
33 reactions and 26 genes.

reaction | equation | compartment | EC | gene rule | PMID
2MEBCOADH: (S)-2-methylbutanoyl-CoA:enzyme N6-(dihydrolipoyl)lysine S-(2-methylbutanoyl)transferase | 2-methylbutanoyl-CoA(4-) + dihydrolipoamide <=> S-(2-Methylbutanoyl)-dihydrolipoamide + CoA | cytosol | 2.3.1.168 | UEG_RS10445 | -
3MEBCOADH: 3-methylbutanoyl-CoA:enzyme N6-(dihydrolipoyl)lysine | dihydrolipoamide + Isovaleryl-CoA <=> S-(2-Methylbutanoyl)-dihydrolipoamide + CoA | cytosol | 2.3.1.168 | UEG_RS10445 | -
LPAMMBT2 | 2-Methyl-1-hydroxybutyl-TPP + lipoamide <=> S-(2-Methylbutanoyl)-dihydrolipoamide + Thiamine diphosphate | cytosol | 1.2.4.4 | UEG_RS10455 and UEG_RS10450 | -
3MOBDC2: Branched-chain alpha-keto acid dehydrogenase, E1 component, beta subunit (EC 1.2.4.4) | 3-methyl-2-oxobutanoate + H+ + Thiamine diphosphate => 2-Methyl-1-hydroxypropyl-TPP + CO2 | cytosol | 1.2.4.4 | UEG_RS10450 and UEG_RS10455 | -
LPAMMPT | 2-Methyl-1-hydroxypropyl-TPP + lipoamide <=> S-(2-Methylpropanoyl)-dihydrolipoamide + Thiamine diphosphate | cytosol | 1.2.4.4 | UEG_RS10455 and UEG_RS10450 | -
DHLCOALT: 2-methylpropanoyl-coa[c]:enzyme N6-(dihydrolipoyl)lysine | dihydrolipoamide + isobutyryl-CoA(4-) <=> S-(2-Methylpropanoyl)-dihydrolipoamide + CoA | cytosol | 2.3.1.168 | UEG_RS10445 | -
3MOPDC2: 3 methyl 2 oxopentanoate decarboxylase | 3-methyl-2-oxopentanoate + H+ + Thiamine diphosphate => 2-Methyl-1-hydroxybutyl-TPP + CO2 | cytosol | 1.2.4.4 | UEG_RS10450 and UEG_RS10455 | -
4MOPDC2: 4-methyl-2-oxopentanoate decarboxylase | 4-methyl-2-oxopentanoate + H+ + Thiamine diphosphate => 3-Methyl-1-hydroxybutyl-TPP + CO2 | cytosol | 1.2.4.4 | UEG_RS10450 and UEG_RS10455 | -
LPAMMBT | 3-Methyl-1-hydroxybutyl-TPP + lipoamide <=> S-(3-Methylbutanoyl)-dihydrolipoamide + Thiamine diphosphate | cytosol | 1.2.4.4 | UEG_RS10455 and UEG_RS10450 | -
ACHBPL: (S)-2-Aceto-2-hydroxybutanoate pyruvate-lyase (carboxylating) | 2-Oxobutanoate + Hydroxy ethyl Thiamin diphosphate <=> (S)-2-Aceto-2-hydroxybutanoate + Thiamine diphosphate | cytosol | 2.2.1.6 | 1158500.3.1801_6.peg or 1158500.3.1802_7.peg | -
2AHBUTI: (S)-2-Aceto-2-hydroxybutanoate isomerase | (S)-2-Aceto-2-hydroxybutanoate <=> (R)-3-Hydroxy-3-methyl-2-oxopentanoate | cytosol | 1.1.1.86, 5.4.99.3 | UEG_RS13120 | -
23DHMPO: (R)-2,3-Dihydroxy-3-methylpentanoate:NADP+ oxidoreductase | (R)-2,3-Dihydroxy-3-methylpentanoate + NADP+ <=> (R)-3-Hydroxy-3-methyl-2-oxopentanoate + H+ + NADPH | cytosol | 1.1.1.86 | UEG_RS13120 | -
KARA2: ketol-acid reductoisomerase (2-Acetolactate) | (S)-2-Aceto-2-hydroxybutanoate + H+ + NADPH <=> (R)-2,3-Dihydroxy-3-methylpentanoate + NADP+ | cytosol | 1.1.1.86 | 1158500.3.1803.peg | -
DHAD2: Dihydroxy-acid dehydratase (2,3-dihydroxy-3-methylpentanoate) | (R)-2,3-Dihydroxy-3-methylpentanoate => 3-methyl-2-oxopentanoate + H2O | cytosol | 4.2.1.9 | 1158500.3.1800.peg | -
ILETA: Isoleucine Transaminase | 2-Oxoglutarate + L-isoleucine <=> 3-methyl-2-oxopentanoate + L-glutamate | cytosol | 2.6.1.42 | 1158500.3.397_18.peg | -
LEUTA: Leucine Transaminase | 2-Oxoglutarate + L-leucine <=> 4-methyl-2-oxopentanoate + L-glutamate | cytosol | 2.6.1.42, 2.6.1.6, 2.6.1.67 | 1158500.3.397_18.peg | -
VALTA: Valine Transaminase | 2-Oxoglutarate + L-valine <=> 3-methyl-2-oxobutanoate + L-glutamate | cytosol | 2.6.1.42, 2.6.1.6 | 1158500.3.397_18.peg | -
3MOBS: 3-methyl-2-oxobutanoate synthase | 3-Carboxy-3-hydroxy-4-methylpentanoate + CoA + H+ <=> 3-methyl-2-oxobutanoate + Acetyl-CoA + H2O | cytosol | 2.3.3.13, 4.1.3.12 | 1158500.3.1804.peg | -
ACLS_a: pyruvatethiamin diphosphate acetaldehydetransferase | H+ + Pyruvate + Thiamine diphosphate => CO2 + Hydroxy ethyl Thiamin diphosphate | cytosol | 2.2.1.6 | UEG_RS04345 or (UEG_RS13115 and UEG_RS13110) or UEG_RS13890 or (UEG_RS08375 and UEG_RS08370) | -
ACLS_b: 2-Acetolactate pyruvate-lyase (carboxylating) | (S)-2-Acetolactate + Thiamine diphosphate <=> Hydroxy ethyl Thiamin diphosphate + Pyruvate | cytosol | 2.2.1.6 | 1158500.3.1801_6.peg or 1158500.3.1802_7.peg | -
LPAMS: Lipoamide synthase | S-Acetyldihydrolipoamide + Thiamine diphosphate => Hydroxy ethyl Thiamin diphosphate + lipoamide | cytosol | 1.2.4.1 | UEG_RS08375 and UEG_RS08370 | -
ACOAD20: (S)-2-methylbutanoyl-CoA:oxygen 2,3-oxidoreductase | 2 2-methylbutanoyl-CoA(4-) + O2 => 2 2-methylcrotonoyl-CoA(4-) + 2 H2O | cytosol | 1.3.8.1 | UEG_RS14255 or UEG_RS04280 | -
DHAD1: dihydroxy-acid dehydratase (2,3-dihydroxy-3-methylbutanoate) | (R)-2,3-Dihydroxy-3-methylbutanoate => 3-methyl-2-oxobutanoate + H2O | cytosol | 4.2.1.9 | 1158500.3.1800.peg | -
HIBD: 3 hydroxyisobutyrate dehydrogenase | 3-hydroxy-2-methylpropanoate + NAD+ => 2-methyl-3-oxopropanoate + H+ + NADH | cytosol | 1.1.1.31 | UEG_RS04560 or UEG_RS14560 | -
IPMD2: (2R,3S)-3-methylmalate:NAD+ oxidoreductase | D-erythro-3-Methylmalate + NAD+ => 2-Oxobutanoate + CO2 + NADH | cytosol | - | 1158500.3.1805.peg | -
IPMDr: 3-isopropylmalate dehydrogenase (EC 1.1.1.85) | 3-Carboxy-2-hydroxy-4-methylpentanoate + NAD+ <=> 3-Carboxy-4-methyl-2-oxopentanoate + H+ + NADH | cytosol | 1.1.1.85 | 1158500.3.1805.peg | -
OMCDC: 2-Oxo-4-methyl-3-carboxypentanoate decarboxylation | 3-Carboxy-4-methyl-2-oxopentanoate + H+ => 4-methyl-2-oxopentanoate + CO2 | cytosol | 1.1.1.85 | - | -
IPPMIa: 3-isopropylmalate dehydratase | 3-Carboxy-2-hydroxy-4-methylpentanoate <=> 2-Isopropylmaleate + H2O | cytosol | 4.2.1.33 | 1158500.3.1806_15.peg or 1158500.3.1807_16.peg | -
IPPMIb: 2-isopropylmalate hydratase | 2-Isopropylmaleate + H2O <=> 3-Carboxy-3-hydroxy-4-methylpentanoate | cytosol | 4.2.1.33 | 1158500.3.1806_15.peg or 1158500.3.1807_16.peg | -
KARA1: ketol-acid reductoisomerase (2,3-dihydroxy-3-methylbutanoate) | (R)-2,3-Dihydroxy-3-methylbutanoate + NADP+ <=> (S)-2-Acetolactate + H+ + NADPH | cytosol | 1.1.1.86 | 1158500.3.1803.peg | -
ALACI: (S)-2-Acetolactate isomerase | (S)-2-Acetolactate <=> 2-Oxo-3-hydroxyisovalerate | cytosol | 5.4.99.3, 1.1.1.86 | 1158500.3.1803.peg | -
KARA3: ketol-acid reductoisomerase (2,3-dihydroxy-3-methylbutanoate) | (R)-2,3-Dihydroxy-3-methylbutanoate + NADP+ <=> 2-Oxo-3-hydroxyisovalerate + H+ + NADPH | cytosol | 1.1.1.86 | 1158500.3.1803.peg | -
MACCOAT: 2-Methylacetyl-CoA thiolase | 2-methylacetoacetyl-CoA(4-) + CoA => Acetyl-CoA + Propanoyl-CoA | cytosol | 2.3.1.16 | UEG_RS04555 or UEG_RS06180 or UEG_RS05150 | -

Genes: UEG_RS13120, UEG_RS10445, UEG_RS10450, UEG_RS10455, 1158500.3.1804.peg, 1158500.3.1801_6.peg, 1158500.3.1802_7.peg, UEG_RS04345, UEG_RS13115, UEG_RS13110, UEG_RS13890, UEG_RS08375, UEG_RS08370, UEG_RS14255, UEG_RS04280, 1158500.3.1803.peg, 1158500.3.1800.peg, UEG_RS04560, UEG_RS14560, 1158500.3.397_18.peg, 1158500.3.1805.peg, 1158500.3.1806_15.peg, 1158500.3.1807_16.peg, UEG_RS04555, UEG_RS06180, UEG_RS05150